# Metabolic pathways - Pseudomonas viridiflava (part 4 of 10)
KEGG pathway pvd01100
Organism: Pseudomonas viridiflava (Prokaryotes > Bacteria > other Gammaproteobacteria > Pseudomonas)
The steps and any description are KEGG's general ones. This genome's genes are matched to them by orthology.
Only part of this genome's gene assignments is listed here.

## Lycopene biosynthesis, geranylgeranyl-PP => lycopene (module M00097, complete in this genome)
Step 7: 7,9,9'-tricis-Neurosporene <=> 7,9,7',9'-tetracis-Lycopene. Reaction R09658.
Step 8: 7,9,7',9'-tetracis-Lycopene <=> Lycopene. Reaction R07512.
Step 9: From the product of step 2: 15-cis-Phytoene <=> all-trans-Phytofluene. 15-cis-Phytoene + Acceptor <=> all-trans-Phytofluene + Reduced acceptor (R09692, EC 1.3.99.28, 1.3.99.29, 1.3.99.31). Catalysed by phytoene desaturase: crtI (CFBP1590__2676).
Step 10: all-trans-Phytofluene <=> all-trans-zeta-Carotene. all-trans-Phytofluene + Acceptor <=> all-trans-zeta-Carotene + Reduced acceptor (R04787, EC 1.3.99.28, 1.3.99.29, 1.3.99.31). Catalysed by phytoene desaturase: crtI.
Step 11: all-trans-zeta-Carotene <=> all-trans-Neurosporene. all-trans-zeta-Carotene + Reduced acceptor + Oxygen <=> all-trans-Neurosporene + 2 H2O + Acceptor (R04798, EC 1.3.99.26, 1.3.99.28, 1.3.99.31). Catalysed by phytoene desaturase: crtI.
Step 12: all-trans-Neurosporene <=> Lycopene. all-trans-Neurosporene + Reduced acceptor + Oxygen <=> Lycopene + Acceptor + 2 H2O (R04800, EC 1.3.99.26, 1.3.99.31). Catalysed by phytoene desaturase: crtI.

## Purine degradation, xanthine => urea (module M00546, complete in this genome)
Step 1: Xanthine <=> Urate. Xanthine + NAD+ + H2O <=> Urate + NADH + H+ (R02103, EC 1.17.1.4). Catalysed by xanthine dehydrogenase YagR molybdenum-binding subunit: CFBP1590_0978, CFBP1590__2518, yagR (CFBP1590__3677); xanthine dehydrogenase YagS FAD-binding subunit: yagS (CFBP1590_0977), yagS (CFBP1590__2517), yagS (CFBP1590__3676); xanthine dehydrogenase small subunit: CFBP1590__3547; xanthine dehydrogenase large subunit: XDH (CFBP1590__3548); xanthine dehydrogenase YagT iron-sulfur-binding subunit: yagT (CFBP1590_0976), CFBP1590__2516, yagT (CFBP1590__3675).
Step 2: Urate <=> 5-Hydroxyisourate. Urate + NADH + H+ + Oxygen <=> 5-Hydroxyisourate + NAD+ + H2O (R09514, EC 1.14.13.113). Catalysed by FAD-dependent urate hydroxylase: CFBP1590__2680.
Step 3: 5-Hydroxyisourate <=> 5-Hydroxy-2-oxo-4-ureido-2,5-dihydro-1H-imidazole-5-carboxylate. 5-Hydroxyisourate + H2O <=> 5-Hydroxy-2-oxo-4-ureido-2,5-dihydro-1H-imidazole-5-carboxylate (R06601, EC 3.5.2.17). Catalysed by 5-hydroxyisourate hydrolase: CFBP1590__3573.
Step 4: 5-Hydroxy-2-oxo-4-ureido-2,5-dihydro-1H-imidazole-5-carboxylate <=> (S)-Allantoin. 5-Hydroxy-2-oxo-4-ureido-2,5-dihydro-1H-imidazole-5-carboxylate <=> (S)-Allantoin + CO2 (R06604, EC 4.1.1.97). Catalysed by 2-oxo-4-hydroxy-4-carboxy-5-ureidoimidazoline decarboxylase: CFBP1590__3575.
Step 5: (S)-Allantoin <=> Allantoate. (S)-Allantoin + H2O <=> Allantoate (R02425, EC 3.5.2.5). Catalysed by allantoinase: cda1 (CFBP1590__3574).
Step 6: Allantoate <=> Urea. Allantoate + H2O <=> (S)-Ureidoglycolate + Urea (R02422, EC 3.5.3.4). Catalysed by allantoicase: alc (CFBP1590__3576).

## Und-P-alpha-L-Ara4N biosynthesis, UDP-Glc => UDP-L-Ara4FN => Und-P-alpha-L-Ara4N (module M00761, complete in this genome)
Step 1: UDP-glucose <=> UDP-glucuronate. UDP-glucose + H2O + 2 NAD+ <=> UDP-glucuronate + 2 NADH + 2 H+ (R00286, EC 1.1.1.22). Catalysed by UDPglucose 6-dehydrogenase: udg (CFBP1590_0588), udg (CFBP1590__1087).
Step 2: UDP-glucuronate <=> UDP-L-Ara4O. UDP-glucuronate + NAD+ <=> UDP-L-Ara4O + CO2 + NADH + H+ (R07658, EC 1.1.1.305). Catalysed by UDP-4-amino-4-deoxy-L-arabinose formyltransferase / UDP-glucuronic acid dehydrogenase (UDP-4-keto-hexauronic acid decarboxylating): arnA (CFBP1590_0593).
Step 3: UDP-L-Ara4O <=> UDP-L-Ara4N. UDP-L-Ara4O + L-Glutamate <=> UDP-L-Ara4N + 2-Oxoglutarate (R07659, EC 2.6.1.87). Catalysed by UDP-4-amino-4-deoxy-L-arabinose-oxoglutarate aminotransferase: arnB (CFBP1590_0595).
Step 4: UDP-L-Ara4N <=> UDP-L-Ara4FN. 10-Formyltetrahydrofolate + UDP-L-Ara4N <=> Tetrahydrofolate + UDP-L-Ara4FN (R07660, EC 2.1.2.13). Catalysed by UDP-4-amino-4-deoxy-L-arabinose formyltransferase / UDP-glucuronic acid dehydrogenase (UDP-4-keto-hexauronic acid decarboxylating): arnA.
Step 5: UDP-L-Ara4FN <=> Undecaprenyl phosphate alpha-L-Ara4FN. UDP-L-Ara4FN + di-trans,poly-cis-Undecaprenyl phosphate <=> Undecaprenyl phosphate alpha-L-Ara4FN + UDP (R07661, EC 2.4.2.53). Catalysed by undecaprenyl-phosphate 4-deoxy-4-formamido-L-arabinose transferase: arnC (CFBP1590_0594).
Step 6: Undecaprenyl phosphate alpha-L-Ara4FN <=> Undecaprenyl phosphate alpha-L-Ara4N. Undecaprenyl phosphate alpha-L-Ara4FN + H2O <=> Undecaprenyl phosphate alpha-L-Ara4N + Formate (R07662, EC 3.5.1.-). Catalysed by undecaprenyl phosphate-alpha-L-ara4FN deformylase: arnD (CFBP1590_0592).

## Pyrimidine deoxyribonucleotide biosynthesis, UDP => dTTP (module M00938, complete in this genome)
Step 1: UDP <=> dUDP. Reaction R02018 (nrdA, nrdB), as in step 7 of module M00053.
Step 2: dUDP <=> dUTP. Reaction R02331 (ndk), as in step 8 of module M00053.
Step 3: dUTP <=> dUMP. dUTP + H2O <=> dUMP + Diphosphate (R02100, EC 3.6.1.23). Catalysed by dUTP diphosphatase: dut (CFBP1590_0197).
Step 4: dUMP <=> dTMP. dUMP + 5,10-Methylenetetrahydrofolate <=> Dihydrofolate + dTMP (R02101, EC 2.1.1.45). Catalysed by thymidylate synthase: thyA (CFBP1590__5102), thyA (CFBP1590__5107).
Step 5: dTMP <=> dTDP. ATP + dTMP <=> ADP + dTDP (R02094, EC 2.7.4.9). Catalysed by dTMP kinase: tmk (CFBP1590__3807).
Step 6: dTDP <=> dTTP. ATP + dTDP <=> ADP + dTTP (R02093, EC 2.7.4.6). Catalysed by nucleoside-diphosphate kinase: ndk.

## Adenine ribonucleotide degradation, AMP => Urate (module M00958, complete in this genome)
Step 1: AMP <=> IMP. Reaction R00181.
Step 2: IMP <=> Inosine. IMP + H2O <=> Inosine + Orthophosphate (R01126, EC 3.1.3.5, 3.1.3.-). Catalysed by 5'-nucleotidase: NT5C1A (CFBP1590__2125); 5'/3'-nucleotidase: surE1 (CFBP1590__2329), surE (CFBP1590__4017); GMP/IMP 5'-nucleotidase: CFBP1590__5245.
Step 3: From the substrate of step 1: AMP <=> Adenosine. AMP + H2O <=> Adenosine + Orthophosphate (R00183, EC 3.1.3.5). Catalysed by 5'-nucleotidase: NT5C1A; 5'/3'-nucleotidase: surE1, surE.
Step 4: Adenosine <=> Inosine. Adenosine + H2O <=> Inosine + Ammonia (R01560, EC 3.5.4.4). Catalysed by purine-nucleoside/S-methyl-5'-thioadenosine phosphorylase / adenosine deaminase: CFBP1590__1033.
Step 5: Inosine <=> Hypoxanthine. Inosine + Orthophosphate <=> Hypoxanthine + alpha-D-Ribose 1-phosphate (R01863, EC 2.4.2.1). Catalysed by purine-nucleoside/S-methyl-5'-thioadenosine phosphorylase / adenosine deaminase: CFBP1590__1033; purine/pyrimidine-nucleoside phosphorylase: CFBP1590__1889.
Step 6: Hypoxanthine <=> Xanthine. Hypoxanthine + NAD+ + H2O <=> Xanthine + NADH + H+ (R01768, EC 1.17.1.4). Catalysed by xanthine dehydrogenase YagR molybdenum-binding subunit: CFBP1590_0978, CFBP1590__2518, yagR; xanthine dehydrogenase YagS FAD-binding subunit: yagS; xanthine dehydrogenase small subunit: CFBP1590__3547; xanthine dehydrogenase large subunit: XDH; xanthine dehydrogenase YagT iron-sulfur-binding subunit: yagT, CFBP1590__2516.
Step 7: Xanthine <=> Urate. Reaction R02103 (CFBP1590_0978, CFBP1590__2518, yagR, yagS, CFBP1590__3547, XDH, yagT, CFBP1590__2516), as in step 1 of module M00546.

## Guanine ribonucleotide biosynthesis, IMP => GDP,GTP (module M00050, complete in this genome)
Step 1: IMP <=> Xanthosine 5'-phosphate. IMP + NAD+ + H2O <=> Xanthosine 5'-phosphate + NADH + H+ (R01130, EC 1.1.1.205). Catalysed by IMP dehydrogenase: guaB (CFBP1590__4133).
Step 2: Xanthosine 5'-phosphate <=> GMP. ATP + Xanthosine 5'-phosphate + Ammonia <=> AMP + Diphosphate + GMP (R01230, EC 6.3.5.2). Catalysed by GMP synthase (glutamine-hydrolysing): guaA (CFBP1590__4132). Alternatively: ATP + Xanthosine 5'-phosphate + L-Glutamine + H2O <=> AMP + Diphosphate + GMP + L-Glutamate (R01231, EC 6.3.5.2). Catalysed by GMP synthase (glutamine-hydrolysing): guaA.
Step 3: GMP <=> GDP. ATP + GMP <=> ADP + GDP (R00332, EC 2.7.4.8). Catalysed by guanylate kinase: gmk (CFBP1590_0188).
Step 4: GDP <=> GTP. ATP + GDP <=> ADP + GTP (R00330, EC 2.7.4.6). Catalysed by nucleoside-diphosphate kinase: ndk.

## Pyrimidine ribonucleotide biosynthesis, UMP => UDP/UTP,CDP/CTP (module M00052, complete in this genome)
Step 1: UMP <=> UDP. ATP + UMP <=> ADP + UDP (R00158, EC 2.7.4.22). Catalysed by uridylate kinase: pyrH (CFBP1590__4044).
Step 2: UDP <=> UTP. ATP + UDP <=> ADP + UTP (R00156, EC 2.7.4.6). Catalysed by nucleoside-diphosphate kinase: ndk.
Step 3: UTP <=> CTP. ATP + UTP + Ammonia <=> ADP + Orthophosphate + CTP (R00571, EC 6.3.4.2). Catalysed by CTP synthase: pyrG (CFBP1590__4027). Alternatively: ATP + UTP + L-Glutamine + H2O <=> ADP + Orthophosphate + CTP + L-Glutamate (R00573, EC 6.3.4.2). Catalysed by CTP synthase: pyrG.
Step 4: CTP <=> CDP. ATP + CDP <=> ADP + CTP (R00570, EC 2.7.4.6). Catalysed by nucleoside-diphosphate kinase: ndk.

## Tyrosine degradation, tyrosine => homogentisate (module M00044, complete in this genome)
Step 1: L-Tyrosine <=> 3-(4-Hydroxyphenyl)pyruvate. L-Tyrosine + 2-Oxoglutarate <=> 3-(4-Hydroxyphenyl)pyruvate + L-Glutamate (R00734, EC 2.6.1.1, 2.6.1.57, 2.6.1.9). Catalysed by aspartate aminotransferase: phhC (CFBP1590__3569); histidinol-phosphate aminotransferase: hisC; aromatic-amino-acid transaminase: aspC, tyrB.
Step 2: 3-(4-Hydroxyphenyl)pyruvate <=> Homogentisate. 3-(4-Hydroxyphenyl)pyruvate + Oxygen <=> Homogentisate + CO2 (R02521, EC 1.13.11.27). Catalysed by 4-hydroxyphenylpyruvate dioxygenase: hpd (CFBP1590__3433).
Step 3: Homogentisate <=> 4-Maleylacetoacetate. Homogentisate + Oxygen <=> 4-Maleylacetoacetate (R02519, EC 1.13.11.5). Catalysed by homogentisate 1,2-dioxygenase: hmgA (CFBP1590__3431).
Step 4: 4-Maleylacetoacetate <=> 4-Fumarylacetoacetate (R03181, EC 5.2.1.2). Catalysed by maleylacetoacetate isomerase: maiA (CFBP1590__3434).
Step 5: 4-Fumarylacetoacetate <=> Acetoacetate + Fumarate. Acetoacetate + Fumarate <=> 4-Fumarylacetoacetate + H2O (R01364, EC 3.7.1.2). Catalysed by fumarylacetoacetase: fah (CFBP1590__3430).

## Histidine degradation, histidine => N-formiminoglutamate => glutamate (module M00045, complete in this genome)
Step 1: L-Histidine <=> Urocanate. L-Histidine <=> Urocanate + Ammonia (R01168, EC 4.3.1.3). Catalysed by histidine ammonia-lyase: hutH (CFBP1590_0417), hutH (CFBP1590_0418), CFBP1590_0451.
Step 2: Urocanate <=> 4-Imidazolone-5-propanoate. 4-Imidazolone-5-propanoate <=> Urocanate + H2O (R02914, EC 4.2.1.49). Catalysed by urocanate hydratase: hutU (CFBP1590_0422).
Step 3: 4-Imidazolone-5-propanoate <=> N-Formimino-L-glutamate. 4-Imidazolone-5-propanoate + H2O <=> N-Formimino-L-glutamate (R02288, EC 3.5.2.7). Catalysed by imidazolonepropionase: hutI (CFBP1590_0415).
Step 4: N-Formimino-L-glutamate <=> N-Formyl-L-glutamate. N-Formimino-L-glutamate + H2O <=> N-Formyl-L-glutamate + Ammonia (R02286, EC 3.5.3.13). Catalysed by formimidoylglutamate deiminase: CFBP1590_0438.
Step 5: N-Formyl-L-glutamate <=> L-Glutamate. N-Formyl-L-glutamate + H2O <=> Formate + L-Glutamate (R00525, EC 3.5.1.68). Catalysed by N-formylglutamate deformylase: CFBP1590_0414.

## NAD biosynthesis, aspartate => quinolinate => NAD (module M00115, complete in this genome)
Step 1: L-Aspartate <=> Iminoaspartate. L-Aspartate + Oxygen <=> Iminoaspartate + Hydrogen peroxide (R00481, EC 1.4.3.16). Catalysed by L-aspartate oxidase: nadB (CFBP1590__1330).
Step 2: Iminoaspartate <=> Quinolinate. Quinolinate + 2 H2O + Orthophosphate <=> Iminoaspartate + Glycerone phosphate (R04292, EC 2.5.1.72). Catalysed by quinolinate synthase: nadA (CFBP1590__3959).
Step 3: Quinolinate <=> Nicotinate D-ribonucleotide. Nicotinate D-ribonucleotide + Diphosphate + CO2 <=> Quinolinate + 5-Phospho-alpha-D-ribose 1-diphosphate (R03348, EC 2.4.2.19). Catalysed by nicotinate-nucleotide pyrophosphorylase (carboxylating): nadC (CFBP1590__1071).
Step 4: Nicotinate D-ribonucleotide <=> Deamino-NAD+. ATP + Nicotinate D-ribonucleotide <=> Diphosphate + Deamino-NAD+ (R03005, EC 2.7.7.18). Catalysed by nicotinate-nucleotide adenylyltransferase: nadD (CFBP1590_0837), CFBP1590__3664.
Step 5: Deamino-NAD+ <=> NAD+. ATP + Deamino-NAD+ + Ammonia <=> AMP + Diphosphate + NAD+ (R00189, EC 6.3.1.5). Catalysed by NAD+ synthase: nadE (CFBP1590__3661), nadE (CFBP1590__4744).

## Pantothenate biosynthesis, valine/L-aspartate => pantothenate (module M00119, complete in this genome)
Step 1: L-Valine <=> 3-Methyl-2-oxobutanoic acid. Reaction R01214 (ilvE), as in step 5 of module M00019.
Step 2: 3-Methyl-2-oxobutanoic acid <=> 2-Dehydropantoate. 5,10-Methylenetetrahydrofolate + 3-Methyl-2-oxobutanoic acid + H2O <=> Tetrahydrofolate + 2-Dehydropantoate (R01226, EC 2.1.2.11). Catalysed by 3-methyl-2-oxobutanoate hydroxymethyltransferase: panB (CFBP1590__4481).
Step 3: 2-Dehydropantoate <=> (R)-Pantoate. (R)-Pantoate + NADP+ <=> 2-Dehydropantoate + NADPH + H+ (R02472, EC 1.1.1.169). Catalysed by 2-dehydropantoate 2-reductase: panE (CFBP1590__1187), CFBP1590__2124, CFBP1590__3451.
Step 4: New starting compound: L-Aspartate <=> beta-Alanine. L-Aspartate <=> beta-Alanine + CO2 (R00489, EC 4.1.1.11). Catalysed by aspartate 1-decarboxylase: panD (CFBP1590__4483).
Step 5: (R)-Pantoate + beta-Alanine <=> Pantothenate. ATP + (R)-Pantoate + beta-Alanine <=> AMP + Diphosphate + Pantothenate (R02473, EC 6.3.2.1). Catalysed by pantoate--beta-alanine ligase: panC (CFBP1590__4482).

## Coenzyme A biosynthesis, pantothenate => CoA (module M00120, complete in this genome)
Step 1: Pantothenate <=> D-4'-Phosphopantothenate. ATP + Pantothenate <=> ADP + D-4'-Phosphopantothenate (R03018, EC 2.7.1.33). Catalysed by type III pantothenate kinase: coaX (CFBP1590_0720).
Step 2: D-4'-Phosphopantothenate <=> (R)-4'-Phosphopantothenoyl-L-cysteine. CTP + D-4'-Phosphopantothenate + L-Cysteine <=> CMP + Diphosphate + (R)-4'-Phosphopantothenoyl-L-cysteine (R04231, EC 6.3.2.5). Catalysed by phosphopantothenoylcysteine decarboxylase / phosphopantothenate---cysteine ligase: coaBC (CFBP1590_0198).
Step 3: (R)-4'-Phosphopantothenoyl-L-cysteine <=> Pantetheine 4'-phosphate. (R)-4'-Phosphopantothenoyl-L-cysteine <=> Pantetheine 4'-phosphate + CO2 (R03269, EC 4.1.1.36). Catalysed by phosphopantothenoylcysteine decarboxylase / phosphopantothenate---cysteine ligase: coaBC.
Step 4: Pantetheine 4'-phosphate <=> Dephospho-CoA. ATP + Pantetheine 4'-phosphate <=> Diphosphate + Dephospho-CoA (R03035, EC 2.7.7.3). Catalysed by pantetheine-phosphate adenylyltransferase: coaD (CFBP1590__4906).
Step 5: Dephospho-CoA <=> CoA. ATP + Dephospho-CoA <=> ADP + CoA (R00130, EC 2.7.1.24). Catalysed by dephospho-CoA kinase: coaE (CFBP1590__1044).

## Biotin biosynthesis, pimeloyl-ACP/CoA => biotin (module M00123, complete in this genome)
Step 1: Pimeloyl-[acyl-carrier protein] <=> 8-Amino-7-oxononanoate. Pimeloyl-[acyl-carrier protein] + L-Alanine <=> 8-Amino-7-oxononanoate + Acyl-carrier protein + CO2 (R10124, EC 2.3.1.47). Catalysed by 8-amino-7-oxononanoate synthase: bioF (CFBP1590_0566).
Step 2: New starting compound: Pimeloyl-CoA <=> 8-Amino-7-oxononanoate. Pimeloyl-CoA + L-Alanine <=> 8-Amino-7-oxononanoate + CoA + CO2 (R03210, EC 2.3.1.47). Catalysed by 8-amino-7-oxononanoate synthase: bioF.
Step 3: 8-Amino-7-oxononanoate <=> 7,8-Diaminononanoate. S-Adenosyl-L-methionine + 8-Amino-7-oxononanoate <=> S-Adenosyl-4-methylthio-2-oxobutanoate + 7,8-Diaminononanoate (R03231, EC 2.6.1.62). Catalysed by adenosylmethionine---8-amino-7-oxononanoate aminotransferase: bioA (CFBP1590_0474).
Step 4: 7,8-Diaminononanoate <=> Dethiobiotin. ATP + 7,8-Diaminononanoate + CO2 <=> ADP + Orthophosphate + Dethiobiotin (R03182, EC 6.3.3.3). Catalysed by dethiobiotin synthetase: bioD (CFBP1590_0569).
Step 5: Dethiobiotin <=> Biotin. Dethiobiotin + Sulfur donor + 2 S-Adenosyl-L-methionine + 2 e- + 2 H+ <=> Biotin + 2 L-Methionine + 2 5'-Deoxyadenosine (R01078, EC 2.8.1.6). Catalysed by biotin synthase: bioB (CFBP1590_0565).

## Galactonate degradation, De Ley-Doudoroff pathway, galactonate => glycerate-3P (module M00552, complete in this genome)
Step 1: D-Galactonate <=> 2-Dehydro-3-deoxy-D-galactonate. D-Galactonate <=> 2-Dehydro-3-deoxy-D-galactonate + H2O (R03033, EC 4.2.1.6). Catalysed by galactonate dehydratase: dgoD (CFBP1590__2037).
Step 2: 2-Dehydro-3-deoxy-D-galactonate <=> 2-Dehydro-3-deoxy-6-phospho-D-galactonate. ATP + 2-Dehydro-3-deoxy-D-galactonate <=> ADP + 2-Dehydro-3-deoxy-6-phospho-D-galactonate (R03387, EC 2.7.1.58). Catalysed by 2-dehydro-3-deoxygalactonokinase: CFBP1590__2035.
Step 3: 2-Dehydro-3-deoxy-6-phospho-D-galactonate <=> D-Glyceraldehyde 3-phosphate. 2-Dehydro-3-deoxy-6-phospho-D-galactonate <=> Pyruvate + D-Glyceraldehyde 3-phosphate (R01064, EC 4.1.2.21). Catalysed by 2-dehydro-3-deoxyphosphogalactonate aldolase: CFBP1590__2036.
Step 4: D-Glyceraldehyde 3-phosphate <=> 3-Phospho-D-glyceroyl phosphate. Reaction R01061 (CFBP1590__1955, gap), as in step 5 of module M00003.
Step 5: 3-Phospho-D-glyceroyl phosphate <=> 3-Phospho-D-glycerate. Reaction R01512 (pgk), as in step 4 of module M00003.

## Arginine succinyltransferase pathway, arginine => glutamate (module M00879, complete in this genome)
Step 1: L-Arginine <=> N2-Succinyl-L-arginine. Succinyl-CoA + L-Arginine <=> CoA + N2-Succinyl-L-arginine (R00832, EC 2.3.1.109). Catalysed by arginine N-succinyltransferase: aruG (CFBP1590__3555), astA (CFBP1590__3556).
Step 2: N2-Succinyl-L-arginine <=> N2-Succinyl-L-ornithine. N2-Succinyl-L-arginine + 2 H2O <=> N2-Succinyl-L-ornithine + CO2 + 2 Ammonia (R04189, EC 3.5.3.23). Catalysed by succinylarginine dihydrolase: astB (CFBP1590__3553).
Step 3: N2-Succinyl-L-ornithine <=> N-Succinyl-L-glutamate 5-semialdehyde. N2-Succinyl-L-ornithine + 2-Oxoglutarate <=> N-Succinyl-L-glutamate 5-semialdehyde + L-Glutamate (R04217, EC 2.6.1.81). Catalysed by succinylornithine aminotransferase: argD1 (CFBP1590__3557).
Step 4: N-Succinyl-L-glutamate 5-semialdehyde <=> N-Succinyl-L-glutamate. N-Succinyl-L-glutamate 5-semialdehyde + NAD+ + H2O <=> N-Succinyl-L-glutamate + NADH + H+ (R05049, EC 1.2.1.71). Catalysed by succinylglutamic semialdehyde dehydrogenase: astD (CFBP1590__3554).
Step 5: N-Succinyl-L-glutamate <=> L-Glutamate. N-Succinyl-L-glutamate + H2O <=> L-Glutamate + Succinate (R00411, EC 3.5.1.96). Catalysed by succinylglutamate desuccinylase: astE (CFBP1590__3551).

## Molybdenum cofactor biosynthesis, GTP => molybdenum cofactor (module M00880, complete in this genome)
Step 1: GTP <=> (8S)-3',8-Cyclo-7,8-dihydroguanosine 5'-triphosphate. GTP + S-Adenosyl-L-methionine + Reduced acceptor <=> (8S)-3',8-Cyclo-7,8-dihydroguanosine 5'-triphosphate + 5'-Deoxyadenosine + L-Methionine + Acceptor (R09394, EC 4.1.99.22). Catalysed by GTP 3',8-cyclase: moaA (CFBP1590__3097).
Step 2: (8S)-3',8-Cyclo-7,8-dihydroguanosine 5'-triphosphate <=> Precursor Z. (8S)-3',8-Cyclo-7,8-dihydroguanosine 5'-triphosphate + H2O <=> Precursor Z + Diphosphate (R11372, EC 4.6.1.17). Catalysed by cyclic pyranopterin monophosphate synthase: moaC (CFBP1590__4273).
Step 3: Precursor Z <=> Molybdopterin. Precursor Z + 2 Thiocarboxy-[sulfur-carrier protein] <=> Molybdopterin + 2 Sulfur-carrier protein (R09395, EC 2.8.1.12). Catalysed by molybdopterin synthase catalytic subunit: moaE (CFBP1590__4271).
Step 4: Molybdopterin <=> Adenylated molybdopterin. ATP + Molybdopterin <=> Diphosphate + Adenylated molybdopterin (R09726, EC 2.7.7.75). Catalysed by molybdopterin adenylyltransferase: moaB (CFBP1590__2187).
Step 5: Adenylated molybdopterin <=> Molybdoenzyme molybdenum cofactor. Adenylated molybdopterin + Molybdate <=> Molybdoenzyme molybdenum cofactor + AMP + H2O (R09735, EC 2.10.1.1). Catalysed by molybdopterin molybdotransferase: moeA (CFBP1590__2188).

## Pyrimidine degradation, uracil => 3-hydroxypropanoate (module M00939, complete in this genome)
Step 1: Uracil <=> (Z)-3-Ureidoacrylate peracid. Uracil + Reduced FMN + Oxygen <=> (Z)-3-Ureidoacrylate peracid + FMN (R09936, EC 1.14.99.46). Catalysed by pyrimidine oxygenase: rutA (CFBP1590__4358); flavin reductase: rutF (CFBP1590__4362).
Step 2: (Z)-3-Ureidoacrylate peracid <=> (Z)-3-Peroxyaminoacrylate. (Z)-3-Ureidoacrylate peracid + H2O <=> (Z)-3-Peroxyaminoacrylate + Carbamate (R09947, EC 3.5.1.110). Catalysed by ureidoacrylate peracid hydrolase: rutB (CFBP1590__4359).
Step 3: (Z)-3-Peroxyaminoacrylate <=> Aminoacrylate (R09982). Catalysed by aminoacrylate peracid reductase: rutC (CFBP1590__4360).
Step 4: Aminoacrylate <=> 3-Oxopropanoate. Aminoacrylate + H2O <=> 3-Oxopropanoate + Ammonia (R09983, EC 3.5.1.-). Catalysed by aminoacrylate hydrolase: rutD (CFBP1590__4361).
Step 5: 3-Oxopropanoate <=> 3-Hydroxypropanoate. 3-Hydroxypropanoate + NADP+ <=> 3-Oxopropanoate + NADPH + H+ (R09289, EC 1.1.1.-). Catalysed by 3-hydroxy acid dehydrogenase / malonic semialdehyde reductase: isfD (CFBP1590__4736).

## GDP-D-Rha4N biosynthesis, Fru-6P => GDP-D-Rha4N (module M01006, complete in this genome)
Step 1: D-Fructose 6-phosphate <=> D-Mannose 6-phosphate. D-Mannose 6-phosphate <=> D-Fructose 6-phosphate (R00772, EC 5.3.1.8). Catalysed by mannose-1-phosphate guanylyltransferase / mannose-6-phosphate isomerase: manC (CFBP1590__3407), algA (CFBP1590__4288).
Step 2: D-Mannose 6-phosphate <=> D-Mannose 1-phosphate (R01818, EC 5.4.2.8). Catalysed by phosphomannomutase / phosphoglucomutase: algC (CFBP1590_0196).
Step 3: D-Mannose 1-phosphate <=> GDP-mannose. GTP + D-Mannose 1-phosphate <=> Diphosphate + GDP-mannose (R00885, EC 2.7.7.13). Catalysed by mannose-1-phosphate guanylyltransferase / mannose-6-phosphate isomerase: manC, algA.
Step 4: GDP-mannose <=> GDP-4-dehydro-6-deoxy-D-mannose. GDP-mannose <=> GDP-4-dehydro-6-deoxy-D-mannose + H2O (R00888, EC 4.2.1.47). Catalysed by GDPmannose 4,6-dehydratase: gmd (CFBP1590__4577).
Step 5: GDP-4-dehydro-6-deoxy-D-mannose <=> GDP-4-amino-4,6-dideoxy-alpha-D-mannose. GDP-4-amino-4,6-dideoxy-alpha-D-mannose + 2-Oxoglutarate <=> GDP-4-dehydro-6-deoxy-D-mannose + L-Glutamate (R10460, EC 2.6.1.102). Catalysed by perosamine synthetase: CFBP1590__3481, CFBP1590__3483.

## Adenine ribonucleotide biosynthesis, IMP => ADP,ATP (module M00049, complete in this genome)
Step 1: IMP <=> N6-(1,2-Dicarboxyethyl)-AMP. GTP + IMP + L-Aspartate <=> GDP + Orthophosphate + N6-(1,2-Dicarboxyethyl)-AMP (R01135, EC 6.3.4.4). Catalysed by adenylosuccinate synthase: purA (CFBP1590__4759).
Step 2: N6-(1,2-Dicarboxyethyl)-AMP <=> AMP. N6-(1,2-Dicarboxyethyl)-AMP <=> Fumarate + AMP (R01083, EC 4.3.2.2). Catalysed by adenylosuccinate lyase: purB.
Step 3: AMP <=> ADP. ATP + AMP <=> 2 ADP (R00127, EC 2.7.4.3). Catalysed by adenylate kinase: adk (CFBP1590__4072).
Step 4: ADP <=> ATP. ATP + NDP <=> ADP + Nucleoside triphosphate (R00331, EC 2.7.4.6). Catalysed by nucleoside-diphosphate kinase: ndk.

## CMP-KDO biosynthesis, ribulose-5P => CMP-KDO (module M00063, complete in this genome)
Step 1: D-Ribulose 5-phosphate <=> D-Arabinose 5-phosphate. D-Arabinose 5-phosphate <=> D-Ribulose 5-phosphate (R01530, EC 5.3.1.13). Catalysed by arabinose-5-phosphate isomerase: kdsD (CFBP1590__1131).
Step 2: D-Arabinose 5-phosphate <=> 3-Deoxy-D-manno-octulosonate 8-phosphate. 3-Deoxy-D-manno-octulosonate 8-phosphate + Orthophosphate <=> Phosphoenolpyruvate + D-Arabinose 5-phosphate + H2O (R03254, EC 2.5.1.55). Catalysed by 2-dehydro-3-deoxyphosphooctonate aldolase (KDO 8-P synthase): kdsA (CFBP1590__4026).
Step 3: 3-Deoxy-D-manno-octulosonate 8-phosphate <=> 3-Deoxy-D-manno-octulosonate. 3-Deoxy-D-manno-octulosonate 8-phosphate + H2O <=> 3-Deoxy-D-manno-octulosonate + Orthophosphate (R03350, EC 3.1.3.45). Catalysed by 3-deoxy-D-manno-octulosonate 8-phosphate phosphatase (KDO 8-P phosphatase): kdsC (CFBP1590__1130).
Step 4: 3-Deoxy-D-manno-octulosonate <=> CMP-3-deoxy-D-manno-octulosonate. CTP + 3-Deoxy-D-manno-octulosonate <=> Diphosphate + CMP-3-deoxy-D-manno-octulosonate (R03351, EC 2.7.7.38). Catalysed by 3-deoxy-manno-octulosonate cytidylyltransferase (CMP-KDO synthetase): kdsB (CFBP1590__3823).

## Entner-Doudoroff pathway, glucose-6P => glyceraldehyde-3P + pyruvate (module M00008, complete in this genome)
Step 1: beta-D-Glucose 6-phosphate <=> D-Glucono-1,5-lactone 6-phosphate. Reaction R02736 (zwf), as in step 1 of module M00004.
Step 2: D-Glucono-1,5-lactone 6-phosphate <=> 6-Phospho-D-gluconate. Reaction R02035 (pgl, CFBP1590__2628, CFBP1590__3753), as in step 2 of module M00004.
Step 3: 6-Phospho-D-gluconate <=> 2-Dehydro-3-deoxy-6-phospho-D-gluconate. 6-Phospho-D-gluconate <=> 2-Dehydro-3-deoxy-6-phospho-D-gluconate + H2O (R02036, EC 4.2.1.12). Catalysed by phosphogluconate dehydratase: edd (CFBP1590__4236).
Step 4: 2-Dehydro-3-deoxy-6-phospho-D-gluconate <=> D-Glyceraldehyde 3-phosphate + Pyruvate (R05605, EC 4.1.2.14). Catalysed by 2-dehydro-3-deoxyphosphogluconate aldolase / (4S)-4-hydroxy-2-oxoglutarate aldolase: eda (CFBP1590__4223).

## Assimilatory sulfate reduction, sulfate => H2S (module M00176, complete in this genome)
Step 1: Sulfate <=> Adenylyl sulfate. ATP + Sulfate <=> Diphosphate + Adenylyl sulfate (R00529, EC 2.7.7.4). Catalysed by bifunctional enzyme CysN/CysC: cysNC (CFBP1590__1145); sulfate adenylyltransferase subunit 2: cysD (CFBP1590__1144).
Step 2: Adenylyl sulfate <=> 3'-Phosphoadenylyl sulfate. ATP + Adenylyl sulfate <=> ADP + 3'-Phosphoadenylyl sulfate (R00509, EC 2.7.1.25). Catalysed by bifunctional enzyme CysN/CysC: cysNC.
Step 3: 3'-Phosphoadenylyl sulfate <=> Sulfite. Thioredoxin + 3'-Phosphoadenylyl sulfate <=> Thioredoxin disulfide + Sulfite + Adenosine 3',5'-bisphosphate (R02021, EC 1.8.4.8). Catalysed by phosphoadenosine phosphosulfate reductase: cysH (CFBP1590__2128).
Step 4: Sulfite <=> Hydrogen sulfide. Hydrogen sulfide + 3 NADP+ + 3 H2O <=> Sulfite + 3 NADPH + 3 H+ (R00858, EC 1.8.1.2). Catalysed by sulfite reductase (NADPH) flavoprotein alpha-component: CFBP1590__4646; sulfite reductase (NADPH) hemoprotein beta-component: CFBP1590__2591.

## Glycine cleavage system (module M00621, complete in this genome)
Step 1: Glycine + Lipoylprotein <=> [Protein]-S8-aminomethyldihydrolipoyllysine + CO2 (R03425, EC 1.4.4.2). Catalysed by glycine cleavage system P protein (glycine dehydrogenase): gcvP (CFBP1590__4246).
Step 2: [Protein]-S8-aminomethyldihydrolipoyllysine + Tetrahydrofolate <=> Dihydrolipoylprotein + 5,10-Methylenetetrahydrofolate + Ammonia (R04125, EC 2.1.2.10). Catalysed by glycine cleavage system T protein (aminomethyltransferase): gcvT (CFBP1590_0313), gcvT (CFBP1590__4247).
Step 3: Dihydrolipoylprotein <=> Lipoylprotein. Dihydrolipoylprotein + NAD+ <=> Lipoylprotein + NADH + H+ (R03815, EC 1.8.1.4). Catalysed by dihydrolipoyl dehydrogenase: lpdG.
Step 4: From the substrate of step 2: Glycine + Tetrahydrofolate <=> Ammonia + 5,10-Methylenetetrahydrofolate. Glycine + Tetrahydrofolate + NAD+ <=> 5,10-Methylenetetrahydrofolate + Ammonia + CO2 + NADH + H+ (R01221, EC 1.4.1.27). Catalysed by glycine cleavage system P protein (glycine dehydrogenase): gcvP; dihydrolipoyl dehydrogenase: lpdG; glycine cleavage system T protein (aminomethyltransferase): gcvT; glycine cleavage system H protein: gcvH2 (CFBP1590_0314), gcvH1 (CFBP1590__4245).

## Leucine biosynthesis, 2-oxoisovalerate => 2-oxoisocaproate (module M00432, complete in this genome)
Step 1: 3-Methyl-2-oxobutanoic acid + Acetyl-CoA <=> alpha-Isopropylmalate. alpha-Isopropylmalate + CoA <=> Acetyl-CoA + 3-Methyl-2-oxobutanoic acid + H2O (R01213, EC 2.3.3.13). Catalysed by 2-isopropylmalate synthase: leuA (CFBP1590__4139).
Step 2: alpha-Isopropylmalate => (2R,3S)-3-Isopropylmalate. alpha-Isopropylmalate <=> 2-Isopropylmaleate + H2O (R03968, EC 4.2.1.33). Catalysed by 3-isopropylmalate/(R)-2-methylmalate dehydratase large subunit: leuC (CFBP1590__2030); 3-isopropylmalate/(R)-2-methylmalate dehydratase small subunit: leuD (CFBP1590__2031). Then: (2R,3S)-3-Isopropylmalate <=> 2-Isopropylmaleate + H2O (R04001, EC 4.2.1.33). Catalysed by 3-isopropylmalate/(R)-2-methylmalate dehydratase large subunit: leuC; 3-isopropylmalate/(R)-2-methylmalate dehydratase small subunit: leuD.
Step 3: (2R,3S)-3-Isopropylmalate <=> 4-Methyl-2-oxopentanoate. (2R,3S)-3-Isopropylmalate + NAD+ <=> (2S)-2-Isopropyl-3-oxosuccinate + NADH + H+ (R04426, EC 1.1.1.85). Catalysed by 3-isopropylmalate dehydrogenase: leuB (CFBP1590__2033). Then: 4-Methyl-2-oxopentanoate + CO2 <=> (2S)-2-Isopropyl-3-oxosuccinate (R01652). Non-enzymatic.

## Fatty acid biosynthesis, initiation (module M00082, complete in this genome)
Step 1: Acetyl-CoA <=> Malonyl-CoA. ATP + Acetyl-CoA + HCO3- <=> ADP + Orthophosphate + Malonyl-CoA (R00742, EC 6.4.1.2). Catalysed by acetyl-CoA carboxylase, biotin carboxylase subunit: accC (CFBP1590_0869); acetyl-CoA carboxylase carboxyl transferase subunit alpha: accA (CFBP1590__4030); acetyl-CoA carboxylase carboxyl transferase subunit beta: accD (CFBP1590__3795); acetyl-CoA carboxylase biotin carboxyl carrier protein: accB (CFBP1590_0870); acetyl-CoA/propionyl-CoA/long-chain acyl-CoA carboxylase, biotin carboxylase, biotin carboxyl carrier protein: bccA (CFBP1590__3636).
Step 2: Malonyl-CoA <=> Malonyl-[acyl-carrier protein]. Malonyl-CoA + Acyl-carrier protein <=> CoA + Malonyl-[acyl-carrier protein] (R01626, EC 2.3.1.39). Catalysed by [acyl-carrier-protein] S-malonyltransferase: fabD (CFBP1590__3813).
Step 3: From the substrate of step 1: Acetyl-CoA <=> Acetyl-[acyl-carrier protein]. Reaction R01624.
